polyacyltrehalose biosynthesis in an organism or community that the file does not name
Subsystem of metaCycRxns (SysBioChalmers/RAVEN), a genome-scale metabolic model of an organism or community that the file does not name. It holds 7 reactions.

1. RXN-17315, EC 2.3.1.279
   Long-Chain-Acyl-CoAs + TRHL => CoA + CPD-18702
   Evidence: PMID 19276083

2. RXN-17177, EC 2.3.1.278
   CPD-18702 + Mycolipenyl-CoA => CoA + CPD-18565

3. RXN-17178
   4 CPD-18565 => CPD-18567 + 3 CPD-18702
   Evidence: PMID 25331437

4. RXN-17314
   A(H2) + Mycolipanoyl-CoA + O2 => an oxidized electron carrier + Mycolipenyl-CoA + 2 H2O

5. RXN-17313
   ATP + CoA + Mycolipanoic-Acids => AMP + Mycolipanoyl-CoA + PPi

6. RXN-17254, EC 2.3.1.252
   3 D-methylmalonyl-CoA + Long-Chain-Acyl-CoAs + ACP + 6 NADPH + 6 H+ => 3 CO2 + 4 CoA + Mycolipanoyl-MSL3 + 6 NADP + 3 H2O

7. RXN-17312
   Mycolipanoyl-MSL3 + H2O => ACP + Mycolipanoic-Acids + H+